# Histidine metabolism - Aliarcobacter butzleri ED-1
KEGG pathway abt00340
Organism: Aliarcobacter butzleri ED-1 (Prokaryotes > Bacteria > Campylobacterota > Aliarcobacter)
Genes are placed on KEGG's reference pathway by orthology. The organism may not use every step.
Class: Metabolism > Amino acid metabolism

[Histidine biosynthesis, PRPP => histidine (module M00026, complete in this genome)]
1) 5-Phospho-alpha-D-ribose 1-diphosphate <=> 1-(5-Phospho-D-ribosyl)-ATP. 1-(5-Phospho-D-ribosyl)-ATP + Diphosphate <=> ATP + 5-Phospho-alpha-D-ribose 1-diphosphate (R01071, EC 2.4.2.17). Catalysed by ATP phosphoribosyltransferase: ABED_0305.
2) 1-(5-Phospho-D-ribosyl)-ATP => Phosphoribosyl-AMP. 1-(5-Phospho-D-ribosyl)-ATP + H2O <=> Phosphoribosyl-AMP + Diphosphate (R04035, EC 3.6.1.31). Catalysed by phosphoribosyl-AMP cyclohydrolase / phosphoribosyl-ATP pyrophosphohydrolase: ABED_0113.
3) Phosphoribosyl-AMP => 5-(5-Phospho-D-ribosylaminoformimino)-1-(5-phosphoribosyl)-imidazole-4-carboxamide. Phosphoribosyl-AMP + H2O <=> 5-(5-Phospho-D-ribosylaminoformimino)-1-(5-phosphoribosyl)-imidazole-4-carboxamide (R04037, EC 3.5.4.19). Catalysed by phosphoribosyl-AMP cyclohydrolase / phosphoribosyl-ATP pyrophosphohydrolase: ABED_0113.
4) 5-(5-Phospho-D-ribosylaminoformimino)-1-(5-phosphoribosyl)-imidazole-4-carboxamide <=> N-(5'-Phospho-D-1'-ribulosylformimino)-5-amino-1-(5''-phospho-D-ribosyl)-4-imidazolecarboxamide (R04640, EC 5.3.1.16). Catalysed by phosphoribosylformimino-5-aminoimidazole carboxamide ribotide isomerase: ABED_0448.
5) N-(5'-Phospho-D-1'-ribulosylformimino)-5-amino-1-(5''-phospho-D-ribosyl)-4-imidazolecarboxamide => D-erythro-1-(Imidazol-4-yl)glycerol 3-phosphate. N-(5'-Phospho-D-1'-ribulosylformimino)-5-amino-1-(5''-phospho-D-ribosyl)-4-imidazolecarboxamide + L-Glutamine <=> D-erythro-1-(Imidazol-4-yl)glycerol 3-phosphate + 1-(5'-Phosphoribosyl)-5-amino-4-imidazolecarboxamide + L-Glutamate (R04558, EC 4.3.2.10). Catalysed by imidazole glycerol-phosphate synthase subunit HisF: ABED_0054, ABED_0627; imidazole glycerol-phosphate synthase subunit HisH: ABED_0450, ABED_0626.
6) D-erythro-1-(Imidazol-4-yl)glycerol 3-phosphate => 3-(Imidazol-4-yl)-2-oxopropyl phosphate. D-erythro-1-(Imidazol-4-yl)glycerol 3-phosphate <=> 3-(Imidazol-4-yl)-2-oxopropyl phosphate + H2O (R03457, EC 4.2.1.19). Catalysed by imidazoleglycerol-phosphate dehydratase: ABED_0923.
7) 3-(Imidazol-4-yl)-2-oxopropyl phosphate <=> L-Histidinol phosphate. L-Histidinol phosphate + 2-Oxoglutarate <=> 3-(Imidazol-4-yl)-2-oxopropyl phosphate + L-Glutamate (R03243, EC 2.6.1.9). Catalysed by histidinol-phosphate aminotransferase: ABED_1933.
8) L-Histidinol phosphate => L-Histidinol. L-Histidinol phosphate + H2O <=> L-Histidinol + Orthophosphate (R03013, EC 3.1.3.15). Catalysed by histidinol-phosphatase (PHP family): ABED_1720.
9) L-Histidinol => L-Histidinal. L-Histidinol + NAD+ <=> L-Histidinal + NADH + H+ (R03012, EC 1.1.1.23). Catalysed by histidinol dehydrogenase: ABED_0359.
10) L-Histidinal => L-Histidine. L-Histidinal + H2O + NAD+ <=> L-Histidine + NADH + H+ (R01163, EC 1.1.1.23). Catalysed by histidinol dehydrogenase: ABED_0359.

[Modules complete in this genome]
- Histidine biosynthesis, PRPP => histidine (M00026)
